# Exopolysaccharide biosynthesis - Streptomyces sp. S6
KEGG pathway stry00543
Organism: Streptomyces sp. S6 (Prokaryotes > Bacteria > Actinomycetota > Streptomyces)
Derived from the reference map by orthology, which does not show that the pathway is active here.
Class: Metabolism > Glycan biosynthesis and metabolism

Genes
  EQG64_24960: undecaprenyl/decaprenyl-phosphate alpha-N-acetylglucosaminyl 1-phosphate transferase [K02851; EC 2.7.8.33, 2.7.8.35]
